One subsystem of Development C. militaris GSMM  (PanyawarinSoommat/Development-Cordyceps-militaris), a genome-scale metabolic model of an organism or community that the file does not name: 4 reactions and 12 genes.

reaction | equation | compartment | EC | gene rule | PMID
2-hydroxyphenylacetate:CoA ligase | 2-hydroxyphenylacetate + atp + CoA => amp + diphosphate + 2-hydroxyphenylacetyl-coa | peroxisome | - | CCM_06033 | -
Phenylacetyl-CoA ligase | amp + phenylacetyl-coa + diphosphate => atp + CoA + phenylacetate | cytosol | - | CCM_06033 or CCM_00779 or CCM_06033 or CCM_08214 or CCM_00779 | -
Isopenicillin N-CoA epimerase | isopenicillin n => penicillin n | cytosol | - | CCM_01386 | -
Beta-lactamase | penicillins => penicillanic acid | cytosol | - | CCM_00428 or CCM_05721 or CCM_08641 or CCM_05721 or CCM_08641 or CCM_01164 or CCM_01197 or CCM_03478 or CCM_04150 or CCM_04156 | -

Genes: CCM_06033, CCM_00779, CCM_08214, CCM_01386, CCM_00428, CCM_05721, CCM_08641, CCM_01164, CCM_01197, CCM_03478, CCM_04150, CCM_04156

Subsystem: Penicillin and cephalosporin biosynthesis